Fig3A_workspace (cristalzucsd/Achromobacter_xylosoxidans): Propanoate metabolism
Organism: Achromobacter
7 reactions and 7 genes.
The model file names no subsystems; reactions are grouped by the subsystem or pathway that their identifiers have in BiGG, VMH, KEGG or MetaCyc, so a group may be only a fragment of its pathway.

- ATP + Propionate (n-C3:0) <-> Propionyladenylate + Diphosphate in the cytosol. APAT 1, encoded by G_fig_222_273_peg_1435 or G_fig_222_273_peg_1467.
- CoA + Propionyladenylate <-> AMP + Propanoyl-CoA in the cytosol. PACPT 1, encoded by G_fig_222_273_peg_1435 or G_fig_222_273_peg_1467.
- FAD + Propanoyl-CoA <-> FADH2 + Propenoyl-CoA in the cytosol. R_PPNDH2, encoded by G_fig_222_273_peg_1426.
- 3-Hydroxypropionyl-CoA <-> H2O + Propenoyl-CoA in the cytosol. 3-Hydroxypropionyl-CoA hydro-lyase (EC 4.2.1.116, 4.2.1.17), encoded by G_fig_222_273_peg_1609 or G_fig_222_273_peg_2678 or G_fig_222_273_peg_3725 or G_fig_222_273_peg_462.
- CoA + (S)-Methylmalonate semialdehyde + NAD+ -> CO2 + NADH + Propanoyl-CoA in the cytosol. (S)-Methylmalonate semialdehyde:NAD+ oxidoreductase (CoA-propanoylating) (EC 1.2.1.27), encoded by G_fig_222_273_peg_1426.
- H+ + Malonyl CoA + NADPH -> 3-oxopropionyl-CoA + H2O + NADP+ in the cytosol. 3-oxopropionyl-CoA:NAD+ oxidoreductase, no gene assigned.
- 3-oxopropionyl-CoA + 2 H+ + NADPH -> 3-Hydroxypropionyl-CoA + NADP+ in the cytosol. 3-hydroxypropionyl-CoA:NADP+ oxidoreductase (EC 1.1.1.-), no gene assigned.

Genes: G_fig_222_273_peg_1435, G_fig_222_273_peg_1467, G_fig_222_273_peg_1609, G_fig_222_273_peg_2678, G_fig_222_273_peg_3725, G_fig_222_273_peg_462, G_fig_222_273_peg_1426